Pyrimidine metabolism in Lactobacillus taiwanensis
Subsystem of Lactobacillus taiwanensis strain 103n (Tjmoutinho/Lactobacillus), a genome-scale metabolic model of Lactobacillus taiwanensis. It holds 37 reactions and 33 genes.
The model file names no subsystems; reactions are grouped by the subsystem or pathway that their identifiers have in BiGG, VMH, KEGG or MetaCyc, so a group may be only a fragment of its pathway.

1. ATP:CMP phosphotransferase, EC 2.7.4.14, 2.7.4.25
   ATP + CMP + H+ <=> ADP + CDP  (cytosol)
   Genes: 508451_._24_._peg_._1093

2. 2'-Deoxycytidine diphosphate:oxidized-thioredoxin 2'-oxidoreductase, EC 1.17.4.1
   CDP + trdrd => H2O + dCDP + trdox  (cytosol)
   Genes: 508451_._24_._peg_._1649

3. ATP:dCMP phosphotransferase, EC 2.7.4.14, 2.7.4.25
   ATP + H+ + dCMP <=> ADP + dCDP  (cytosol)
   Genes: 508451_._24_._peg_._1093

4. NADPH:oxidized-thioredoxin oxidoreductase, EC 1.6.4.5, 1.8.1.9
   NADPH + H+ + trdox <=> NADP + trdrd  (cytosol)
   Genes: 508451_._24_._peg_._1423 or 508451_._24_._peg_._1914

5. 2'-Deoxyuridine 5'-triphosphate:oxydized-thioredoxin 2'-oxidoreductase, EC 1.17.4.2
   CTP + trdrd => H2O + dCTP + trdox  (cytosol)
   Genes: 508451_._24_._peg_._609

6. dCTP aminohydrolase (dUMP-forming), EC 3.5.4.30
   2 H2O + dCTP <=> PPi + NH3 + H+ + dUMP  (cytosol)
   Genes: 508451_._24_._peg_._506

7. ATP:deoxyuridine 5'-phosphotransferase, EC 2.7.1.21
   ATP + Deoxyuridine <=> ADP + H+ + dUMP  (cytosol)
   Genes: 508451_._24_._peg_._1781

8. ATP:dUMP phosphotransferase, EC 2.7.4.4, 2.7.4.9
   ATP + H+ + dUMP <=> ADP + dUDP  (cytosol)
   Genes: 508451_._24_._peg_._321

9. 5,10-Methylenetetrahydrofolate:dUMP C-methyltransferase, EC 2.1.1.45
   5-10-Methylenetetrahydrofolate + dUMP => dTMP + Dihydrofolate  (cytosol)
   Genes: 508451_._24_._peg_._393

10. ATP:thymidine 5'-phosphotransferase, EC 2.7.1.21
   ATP + Thymidine <=> ADP + H+ + dTMP  (cytosol)
   Genes: 508451_._24_._peg_._1781

11. ATP:dTMP phosphotransferase, EC 2.7.4.12, 2.7.4.13, 2.7.4.9
   ATP + H+ + dTMP <=> ADP + dTDP  (cytosol)
   Genes: 508451_._24_._peg_._1843

12. 2'-Deoxyuridine 5'-triphosphate:oxydized-thioredoxin 2'-oxidoreductase, EC 1.17.4.2
   UTP + trdrd => H2O + dUTP + trdox  (cytosol)
   Genes: 508451_._24_._peg_._609

13. dUTP nucleotidohydrolase, EC 3.6.1.19, 3.6.1.23
   H2O + dUTP => PPi + 2 H+ + dUMP  (cytosol)
   Genes: 508451_._24_._peg_._1806

14. 2'-Deoxyuridine 5'-diphosphate:oxidized-thioredoxin 2'-oxidoreductase, EC 1.17.4.1
   UDP + trdrd => H2O + dUDP + trdox  (cytosol)
   Genes: 508451_._24_._peg_._1649

15. dCMP aminohydrolase, EC 3.5.4.12
   H2O + H+ + dCMP => NH3 + dUMP  (cytosol)
   Genes: 508451_._24_._peg_._1319

16. Orotidine-5'-phosphate:diphosphate phospho-alpha-D-ribosyl-transferase, EC 2.4.2.10
   PRPP + Orotate => PPi + H+ + Orotidylic acid  (cytosol)
   Genes: 508451_._24_._peg_._460

17. orotidine-5'-phosphate carboxy-lyase (UMP-forming), EC 4.1.1.23
   H+ + Orotidylic acid => CO2 + UMP  (cytosol)
   Genes: 508451_._24_._peg_._461

18. GTP:uridine 5'-phosphotransferase, EC 2.7.1.48
   GTP + Uridine <=> GDP + H+ + UMP  (cytosol)
   Genes: 508451_._24_._peg_._154

19. ATP:UMP phosphotransferase, EC 2.7.4.14, 2.7.4.22, 2.7.4.4
   ATP + H+ + UMP <=> ADP + UDP  (cytosol)
   Genes: 508451_._24_._peg_._1202 or 508451_._24_._peg_._321

20. ATP:uridine 5'-phosphotransferase, EC 2.7.1.48
   ATP + Uridine <=> ADP + H+ + UMP  (cytosol)
   Genes: 508451_._24_._peg_._154

21. ITP:uridine 5'-phosphotransferase, EC 2.7.1.48
   ITP + Uridine <=> H+ + IDP + UMP  (cytosol)
   Genes: 508451_._24_._peg_._154

22. ITP:cytidine 5'-phosphotransferase, EC 2.7.1.48
   ITP + Cytidine <=> CMP + H+ + IDP  (cytosol)
   Genes: 508451_._24_._peg_._1093

23. (S)-Dihydroorotate amidohydrolase, EC 3.5.2.3
   H2O + S-Dihydroorotate <=> H+ + N-Carbamoyl-L-aspartate  (cytosol)
   Genes: 508451_._24_._peg_._465

24. GTP:cytidine 5'-phosphotransferase, EC 2.7.1.-, 2.7.1.48
   GTP + Cytidine <=> GDP + CMP + H+  (cytosol)
   Genes: 508451_._24_._peg_._154

25. 2',3'-Cyclic CMP 3'-nucleotidohydrolase, EC 3.1.4.16
   H2O + 2',3'-Cyclic CMP => H+ + 3'-CMP  (cytosol)
   Genes: 508451_._24_._peg_._1106

26. 2',3'-Cyclic UMP 3'-nucleotidohydrolase, EC 3.1.4.16
   H2O + 2',3'-Cyclic UMP => H+ + 3'-UMP  (cytosol)
   Genes: 508451_._24_._peg_._1106

27. UTP:L-glutamine amido-ligase (ADP-forming), EC 6.3.4.2
   H2O + ATP + L-Glutamine + UTP => ADP + Phosphate + L-Glutamate + CTP + 2 H+  (cytosol)
   Genes: 508451_._24_._peg_._1295

28. UTP:ammonia ligase(ADP-forming), EC 6.3.4.2
   ATP + NH3 + UTP <=> ADP + Phosphate + CTP + 2 H+  (cytosol)
   Genes: 508451_._24_._peg_._1295

29. hydrogen-carbonate:L-glutamine amido-ligase (ADP-forming, carbamate-phosphorylating), EC 6.3.5.5
   H2O + 2 ATP + L-Glutamine + H2CO3 => 2 ADP + Phosphate + L-Glutamate + 2 H+ + Carbamoylphosphate  (cytosol)
   Genes: (508451_._24_._peg_._466 or 508451_._24_._peg_._544) and (508451_._24_._peg_._467 or 508451_._24_._peg_._545)

30. Carbamoyl-phosphate:L-aspartate carbamoyltransferase, EC 2.1.3.2
   L-Aspartate + Carbamoylphosphate => Phosphate + H+ + N-Carbamoyl-L-aspartate  (cytosol)
   Genes: 508451_._24_._peg_._464

31. ATP:cytidine 5'-phosphotransferase, EC 2.7.1.-, 2.7.1.213, 2.7.1.48
   ATP + Cytidine <=> ADP + CMP + H+  (cytosol)
   Genes: 508451_._24_._peg_._154

32. UTP:cytidine 5'-phosphotransferase, EC 2.7.1.48
   UTP + Cytidine <=> UDP + CMP + H+  (cytosol)
   Genes: 508451_._24_._peg_._154

33. Deoxycytidine aminohydrolase, EC 3.5.4.14, 3.5.4.5
   H2O + H+ + Deoxycytidine => NH3 + Deoxyuridine  (cytosol)
   Genes: 508451_._24_._peg_._506 or 508451_._24_._peg_._314

34. Cytidine aminohydrolase, EC 3.5.4.5
   H2O + H+ + Cytidine => NH3 + Uridine  (cytosol)
   Genes: 508451_._24_._peg_._506 or 508451_._24_._peg_._314

35. Uridine:phosphate alpha-D-ribosyltransferase, EC 2.4.2.2, 2.4.2.3
   Phosphate + Uridine <=> Uracil + Ribose 1-phosphate  (cytosol)
   Genes: 508451_._24_._peg_._513 or 508451_._24_._peg_._514

36. uracil hydro-lyase (adding D-ribose 5-phosphate;pseudouridine-5'-phosphate-forming), EC 3.2.-.-, 4.2.1.70
   Uracil + ribose-5-phosphate => H2O + Pseudouridine 5'-phosphate  (cytosol)
   Genes: 508451_._24_._peg_._1096 and 508451_._24_._peg_._1753 and 508451_._24_._peg_._543

37. UMP:diphosphate phospho-alpha-D-ribosyltransferase, EC 2.4.2.9
   Uracil + PRPP => PPi + H+ + UMP  (cytosol)
   Genes: (508451_._24_._peg_._463 or 508451_._24_._peg_._468) and 508451_._24_._peg_._1777

Genes: 508451_._24_._peg_._1093, 508451_._24_._peg_._609, 508451_._24_._peg_._461, 508451_._24_._peg_._1319, 508451_._24_._peg_._460, 508451_._24_._peg_._465, 508451_._24_._peg_._154, 508451_._24_._peg_._1106, 508451_._24_._peg_._1781, 508451_._24_._peg_._1096, 508451_._24_._peg_._1753, 508451_._24_._peg_._543, 508451_._24_._peg_._463, 508451_._24_._peg_._468, 508451_._24_._peg_._1777, 508451_._24_._peg_._1295, 508451_._24_._peg_._464, 508451_._24_._peg_._466, 508451_._24_._peg_._544, 508451_._24_._peg_._467, 508451_._24_._peg_._545, 508451_._24_._peg_._506, 508451_._24_._peg_._513, 508451_._24_._peg_._514, 508451_._24_._peg_._321, 508451_._24_._peg_._314, 508451_._24_._peg_._1649, 508451_._24_._peg_._1202, 508451_._24_._peg_._1806, 508451_._24_._peg_._1843, 508451_._24_._peg_._1423, 508451_._24_._peg_._1914, 508451_._24_._peg_._393